One subsystem of KBase model GCF_000196835.1, a genome-scale metabolic model of Amycolatopsis mediterranei U32: 3 reactions and 2 genes.
The model file names no subsystems; reactions are grouped by the subsystem or pathway that their identifiers have in BiGG, VMH, KEGG or MetaCyc, so a group may be only a fragment of its pathway.

reaction | equation | compartment | EC | gene rule | PMID
Geranylgeranyl-diphosphate:geranylgeranyl-diphosphate geranylgeranyltransferase | 2 Geranylgeranyl diphosphate -> PPi + H+ + Prephytoene diphosphate | cytosol | 2.5.1.32, 2.5.1.99 | AMED_4074 and AMED_2322 | -
prephytoene diphosphate:geranylgeranyl-diphosphate geranylgeranyltransferase | Prephytoene diphosphate -> PPi + H+ + 15-cis-Phytoene | cytosol | 2.5.1.32 | AMED_4074 and AMED_2322 | -
prephytoene diphosphate:geranylgeranyl-diphosphate geranylgeranyltransferase | Prephytoene diphosphate -> PPi + H+ + Phytoene | cytosol | 2.5.1.32 | AMED_4074 and AMED_2322 | -

Genes: AMED_4074, AMED_2322

Subsystem: Carotenoid biosynthesis